Cardiolipin Biosynthesis CL(16:0/20:4(5Z,8Z,11Z,14Z)/20:3(11Z,14Z,17Z)/14:0) (SMP0207480)

Organism: Homo sapiens
Category: Metabolic

Summary:
Cardiolipin (CL) is an important component of the inner mitochondrial membrane where it constitutes about 20% of the total lipid composition. It is essential for the optimal function of numerous enzymes that are involved in mitochondrial energy metabolism (Wikipedia). Cardiolipin biosynthesis occurs mainly in the mitochondria, but there also exists an alternative synthesis route for CDP-diacylglycerol that takes place in the endoplasmic reticulum. This second route may supplement this pathway. All membrane-localized enzymes are coloured dark green in the image. First, dihydroxyacetone phosphate (or glycerone phosphate) from glycolysis is used by the cytosolic enzyme glycerol-3-phosphate dehydrogenase [NAD(+)] to synthesize sn-glycerol 3-phosphate. Second, the mitochondrial outer membrane enzyme glycerol-3-phosphate acyltransferase esterifies an acyl-group to the sn-1 position of sn-glycerol 3-phosphate to form 1-acyl-sn-glycerol 3-phosphate (lysophosphatidic acid or LPA). Third, the enzyme 1-acyl-sn-glycerol-3-phosphate acyltransferase converts LPA into phosphatidic acid (PA or 1,2-diacyl-sn-glycerol 3-phosphate) by esterifying an acyl-group to the sn-2 position of the glycerol backbone. PA is then transferred to the inner mitochondrial membrane to continue cardiolipin synthesis. Fourth, magnesium-dependent phosphatidate cytidylyltransferase catalyzes the conversion of PA into CDP-diacylglycerol. Fifth, CDP-diacylglycerol--glycerol-3-phosphate 3-phosphatidyltransferase synthesizes phosphatidylglycerophosphate (PGP). Sixth, phosphatidylglycerophosphatase and protein-tyrosine phosphatase dephosphorylates PGP to form phosphatidylglycerol (PG). Last, cardiolipin synthase catalyzes the synthesis of cardiolipin by transferring a phosphatidyl group from a second CDP-diacylglycerol to PG. It requires a divalent metal cation cofactor.

Reactions among these elements:
1. Dihydroxyacetone phosphate + NADH => Glycerol 3-phosphate + NAD; enzyme: Glycerol-3-phosphate dehydrogenase [NAD(+)], cytoplasmic (GPD1)
2. LysoPA(16:0/0:0) + Arachidonyl-CoA => PA(16:0/20:4(5Z,8Z,11Z,14Z)) + Coenzyme A; enzyme: 1-Acyl-sn-glycerol-3-phosphate acyltransferase epsilon (AGPAT5)
3. Cytidine triphosphate + PA(16:0/20:4(5Z,8Z,11Z,14Z)) => Pyrophosphate + CDP-DG(16:0/20:4(5Z,8Z,11Z,14Z)); enzyme: Phosphatidate cytidylyltransferase 2 (CDS2)
4. CDP-DG(16:0/20:4(5Z,8Z,11Z,14Z)) + Glycerol 3-phosphate => PGP(16:0/20:4(5Z,8Z,11Z,14Z)) + Cytidine monophosphate; enzyme: CDP-diacylglycerol--glycerol-3-phosphate 3-phosphatidyltransferase, mitochondrial (PGS1)

Proteins:
Glycerol-3-phosphate dehydrogenase [NAD(+)], cytoplasmic (GPD1, P21695); 1-Acyl-sn-glycerol-3-phosphate acyltransferase epsilon (AGPAT5, Q9NUQ2); Phosphatidate cytidylyltransferase 2 (CDS2, O95674); CDP-diacylglycerol--glycerol-3-phosphate 3-phosphatidyltransferase, mitochondrial (PGS1, Q32NB8); Phosphatidylglycerophosphatase and protein-tyrosine phosphatase 1 (PTPMT1, Q8WUK0); Cardiolipin synthase (CRLS1, Q9UJA2); Glycerol-3-phosphate acyltransferase

Genes in the diagram:
GPAM

Metabolites:
Arachidonyl-CoA; CDP-DG(16:0/20:4(5Z,8Z,11Z,14Z)); Coenzyme A; Cytidine monophosphate; Cytidine triphosphate; Dihydroxyacetone phosphate; Glycerol 3-phosphate; Hydrogen Ion; LysoPA(16:0/0:0); NAD; NADH; PA(16:0/20:4(5Z,8Z,11Z,14Z)); PG(16:0/16:0); PGP(16:0/20:4(5Z,8Z,11Z,14Z)); Phosphate; Pyrophosphate; Water

References:
PMID 16678169, PMID 21173190, PMID 22409430, PMID 16460752, PMID 24549054, PMID 7772607, PMID 14702039, PMID 17974005